1-Acyl-sn-glycero-3-phosphoglycerol (N-C16:0) metabolism (SMP0695221)

Organism: Oxalobacter formigenes OXCC13
Category: Metabolite Pathway / Metabolic
Propagated by homology from SMP0653502

Summary:
The metabolism of 1-Acyl-sn-glycero-3-phosphoethanolamine compounds represents a tightly coordinated sequence of biosynthetic and degradative processes that connect lipid metabolism with central carbon pathways such as glycolysis. The pathway typically begins with the formation of glycerol 3-phosphate, generated through the NADPH-dependent reduction of dihydroxyacetone phosphate (DHAP) by glycerol-3-phosphate dehydrogenase, linking the lipid pathway to glycolytic intermediates. This glycerol 3-phosphate then serves as a foundational scaffold for phospholipid biosynthesis. In the first acylation step, glycerol-3-phosphate acyltransferase transfers an acyl group from a corresponding acyl-CoA (such as lauroyl-, myristoyl-, or palmitoyl-CoA) to the sn-1 position, producing a lysophosphatidic acid (LysoPA) species. A second acyl chain, typically unsaturated, is added at the sn-2 position by 1-acylglycerol-3-phosphate O-acyltransferase, forming a fully acylated phosphatidic acid (PA). This PA is then activated by CDP-diglyceride synthetase using cytidine triphosphate (CTP) to yield CDP-diacylglycerol (CDP-DG), a key intermediate in the biosynthesis of phospholipids. Through the action of phosphatidylserine synthase, L-serine is incorporated to form phosphatidylserine (PS), which is subsequently decarboxylated by phosphatidylserine decarboxylase to produce phosphatidylethanolamine (PE). This PE can then undergo N-acylation of its ethanolamine headgroup, catalyzed by phospholipase A1, which transfers an additional acyl group (often saturated) from an acyl-CoA to form 1-Acyl-sn-glycero-3-phosphoethanolamine (N-acyl-PE). At this point, the N-acyl-PE molecule may function as a membrane-associated signaling or structural lipid. However, it can also be routed back into central metabolism. Glycerophosphoryl diester phosphodiesterase hydrolyzes the compound to yield 1-acyl-sn-glycerol 3-phosphate, ethanolamine, and a proton. The liberated ethanolamine is further catabolized by ethanolamine ammonia-lyase, which converts it into acetaldehyde and ammonia. Acetaldehyde is then oxidized by acetaldehyde dehydrogenase in the presence of NAD⁺ and Coenzyme A to form acetyl-CoA, a core metabolic intermediate that feeds directly into the TCA cycle or glycolysis via the acetyl-CoA.